# Histidine Biosynthesis (SMP0394654)

Organism: Neisseria flavescens SK114
Category: Metabolite Pathway / Metabolic
Propagated by homology from SMP0000830

## Summary
Histidine biosynthesis starts with a product of PRPP biosynthesis pathway, phosphoribosyl pyrophosphate which interacts with a hydrogen ion through an ATP phosphoribosyltransferase resulting in an pyrophosphate and a phosphoribosyl-ATP. The phosphoribosyl-ATP interacts with water through a phosphoribosyl-AMP cyclohydrolase / phosphoribosyl-ATP pyrophosphatase resulting in the release of pyrophosphate, hydrogen ion and a phosphoribosyl-AMP. The same enzyme proceeds to interact with phosphoribosyl-AMP and water resulting in a 1-(5'-Phosphoribosyl)-5-amino-4-imidazolecarboxamide. The product is then isomerized by a N-(5'-phospho-L-ribosyl-formimino)-5-amino-1-(5'-phosphoribosyl)-4-imidazolecarboxamide isomerase resulting in a PhosphoribosylformiminoAICAR-phosphate, which reacts with L-glutamine through an imidazole glycerol phosphate synthase resulting in a L-glutamic acid, hydrogen ion, 5-aminoimidazole-4-carboxamide and a D-erythro-imidazole-glycerol-phosphate. D-erythro-imidazole-glycerol-phosphate reacts with a imidazoleglycerol-phosphate dehydratase / histidinol-phosphatase, dehydrating the compound and resulting in a imidazole acetol-phosphate. Next, imidazole acetol-phosphate reacts with L-glutamic acid through a histidinol-phosphate aminotransferase, releasing oxoglutaric acid and L-histidinol-phosphate. The latter compound interacts with water and a imidazoleglycerol-phosphate dehydratase / histidinol-phosphatase resulting in L-histidinol and phosphate. L-histidinol interacts with a NAD-driven histidinol dehydrogenase resulting in a Histidinal. Histidinal in turn reacts with water in a NAD driven histidinal dehydrogenase resulting in L-Histidine. L-Histidine then represses ATP phosphoribosyltransferase, regulation its own biosynthesis.